A KEGG organism pathway
Organism: Burkholderia cepacia GG4 (Prokaryotes > Bacteria > Betaproteobacteria > Burkholderia)
Genes are placed on KEGG's reference pathway by orthology. The organism may not use every step.

Reaction sequence 1
(1) L-Valine <=> 3-Methyl-2-oxobutanoic acid. L-Valine + 2-Oxoglutarate <=> 3-Methyl-2-oxobutanoic acid + L-Glutamate (R01214, EC 2.6.1.42). Catalysed by branched-chain amino acid aminotransferase: GEM_0802.
(2) 3-Methyl-2-oxobutanoic acid => 2-Dehydropantoate. 5,10-Methylenetetrahydrofolate + 3-Methyl-2-oxobutanoic acid + H2O <=> Tetrahydrofolate + 2-Dehydropantoate (R01226, EC 2.1.2.11). Catalysed by 3-methyl-2-oxobutanoate hydroxymethyltransferase: GEM_2770, GEM_5236.
(3) 2-Dehydropantoate <=> (R)-Pantoate. (R)-Pantoate + NADP+ <=> 2-Dehydropantoate + NADPH + H+ (R02472, EC 1.1.1.169). Catalysed by 2-dehydropantoate 2-reductase: GEM_0849, GEM_0891, GEM_1498, GEM_3646, GEM_4642.
(4) New starting compound: L-Aspartate => beta-Alanine. L-Aspartate <=> beta-Alanine + CO2 (R00489, EC 4.1.1.11). Catalysed by aspartate 1-decarboxylase: GEM_0987.
(5) (R)-Pantoate + beta-Alanine => Pantothenate. ATP + (R)-Pantoate + beta-Alanine <=> AMP + Diphosphate + Pantothenate (R02473, EC 6.3.2.1). Catalysed by pantoate--beta-alanine ligase: GEM_0988.

Reaction sequence 2
(1) Pantothenate => D-4'-Phosphopantothenate. ATP + Pantothenate <=> ADP + D-4'-Phosphopantothenate (R03018, EC 2.7.1.33). Catalysed by type III pantothenate kinase: GEM_0532.
(2) D-4'-Phosphopantothenate => (R)-4'-Phosphopantothenoyl-L-cysteine. CTP + D-4'-Phosphopantothenate + L-Cysteine <=> CMP + Diphosphate + (R)-4'-Phosphopantothenoyl-L-cysteine (R04231, EC 6.3.2.5). Catalysed by phosphopantothenoylcysteine decarboxylase / phosphopantothenate---cysteine ligase: GEM_0916.
(3) (R)-4'-Phosphopantothenoyl-L-cysteine => Pantetheine 4'-phosphate. (R)-4'-Phosphopantothenoyl-L-cysteine <=> Pantetheine 4'-phosphate + CO2 (R03269, EC 4.1.1.36). Catalysed by phosphopantothenoylcysteine decarboxylase / phosphopantothenate---cysteine ligase: GEM_0916.
(4) Pantetheine 4'-phosphate <=> Dephospho-CoA. ATP + Pantetheine 4'-phosphate <=> Diphosphate + Dephospho-CoA (R03035, EC 2.7.7.3). Catalysed by pantetheine-phosphate adenylyltransferase: GEM_0632.
(5) Dephospho-CoA => CoA. ATP + Dephospho-CoA <=> ADP + CoA (R00130, EC 2.7.1.24). Catalysed by dephospho-CoA kinase: GEM_2945.

Further reactions
- 3-Aminopropanal => beta-Alanine. 3-Aminopropanal + NAD+ + H2O <=> beta-Alanine + NADH + H+ (R00904, EC 1.2.1.3). Catalysed by aldehyde dehydrogenase (NAD+): GEM_1012, GEM_1658, GEM_4717, GEM_5254.
- CoA + Apo-[acyl-carrier protein] => Acyl-carrier protein + Adenosine 3',5'-bisphosphate. CoA + Apo-[acyl-carrier protein] <=> Adenosine 3',5'-bisphosphate + Acyl-carrier protein (R01625, EC 2.7.8.7, 2.7.8.-). Catalysed by holo-[acyl-carrier protein] synthase: GEM_2381; 4'-phosphopantetheinyl transferase: GEM_1248.
- Pyruvate => (S)-2-Acetolactate. (S)-2-Acetolactate + CO2 <=> 2 Pyruvate (R00226, EC 2.2.1.6). Catalysed by acetolactate synthase I/II/III large subunit: GEM_0130, GEM_1146, GEM_3771, GEM_4556, GEM_4983; acetolactate synthase I/III small subunit: GEM_1147.
- (S)-2-Acetolactate => (R)-2,3-Dihydroxy-3-methylbutanoate. (R)-2,3-Dihydroxy-3-methylbutanoate + NADP+ <=> (S)-2-Acetolactate + NADPH + H+ (R04439, EC 1.1.1.86). Catalysed by ketol-acid reductoisomerase: GEM_1148.
- (R)-2,3-Dihydroxy-3-methylbutanoate => 3-Methyl-2-oxobutanoic acid. (R)-2,3-Dihydroxy-3-methylbutanoate <=> 3-Methyl-2-oxobutanoic acid + H2O (R04441, EC 4.2.1.9). Catalysed by dihydroxy-acid dehydratase: GEM_0966, GEM_4481.
- 5,6-Dihydrouracil => 3-Ureidopropionate. 5,6-Dihydrouracil + H2O <=> 3-Ureidopropionate (R02269, EC 3.5.2.2). Catalysed by dihydropyrimidinase: GEM_5632.
- 3-Ureidopropionate => beta-Alanine. 3-Ureidopropionate + H2O <=> beta-Alanine + CO2 + Ammonia (R00905, EC 3.5.1.6). Catalysed by beta-ureidopropionase / N-carbamoyl-L-amino-acid hydrolase: GEM_2202, GEM_4519, GEM_5374.
- Pantetheine => Pantetheine 4'-phosphate. ATP + Pantetheine <=> ADP + Pantetheine 4'-phosphate (R02971, EC 2.7.1.33). Catalysed by type III pantothenate kinase: GEM_0532.
- N-((R)-Pantothenoyl)-L-cysteine => (R)-4'-Phosphopantothenoyl-L-cysteine. ATP + N-((R)-Pantothenoyl)-L-cysteine <=> ADP + (R)-4'-Phosphopantothenoyl-L-cysteine (R04391, EC 2.7.1.33). Catalysed by type III pantothenate kinase: GEM_0532.

Compounds on the reference map, across all species
CoA; Pyruvate; L-Aspartate; Adenosine 3',5'-bisphosphate; L-Cysteine; beta-Alanine; Uracil; 3-Methyl-2-oxobutanoic acid; L-Valine; Acyl-carrier protein; 5,6-Dihydrouracil; (R)-Pantoate; Spermine; Pantetheine; Pantothenate; Dephospho-CoA; 2-Dehydropantoate; (R)-4-Dehydropantoate; (R)-3,3-Dimethylmalate; Pantetheine 4'-phosphate; 3-Ureidopropionate; D-4'-Phosphopantothenate; Apo-[acyl-carrier protein]; N-((R)-Pantothenoyl)-L-cysteine; (R)-2,3-Dihydroxy-3-methylbutanoate; (R)-4'-Phosphopantothenoyl-L-cysteine; 3-Aminopropanal; Pantothenol; (S)-2-Acetolactate; (R)-4-Phosphopantoate

The pathway described above: Pantothenate and CoA biosynthesis - Burkholderia cepacia GG4
KEGG pathway bct00770
Class: Metabolism > Metabolism of cofactors and vitamins

Modules complete in this genome
- Valine/isoleucine biosynthesis, pyruvate => valine / 2-oxobutanoate => isoleucine (M00019)
- Pantothenate biosynthesis, valine/L-aspartate => pantothenate (M00119)
- Coenzyme A biosynthesis, pantothenate => CoA (M00120)

Related pathways
- Glycolysis / Gluconeogenesis; Pyrimidine metabolism; Alanine, aspartate and glutamate metabolism; Cysteine and methionine metabolism; Arginine and proline metabolism; beta-Alanine metabolism; Propanoate metabolism
